One subsystem of AGORA 1.03 Citrobacter sp. 30_2, a genome-scale metabolic model of Citrobacter sp. 30_2: 17 reactions and 20 genes.

- 2,5-Dioxopentanoate + H2O + NADP+ <=> 2-Oxoglutarate + 2 H+ + NADPH in the cytosol. 2,5-dioxopentanoate:NADP+ 5-oxidoreductase, encoded by 469595.3.peg.3216.
- D-ribulose 5-phosphate(2-) <=> D-Arabinose 5-phosphate in the cytosol. arabinose-5-phosphate isomerase (EC 5.3.1.13), encoded by 469595.3.peg.3000.
- D-Altronate => 2-Dehydro-3-deoxy-D-gluconate + H2O in the cytosol. altronate hydrolase (EC 4.2.1.7), encoded by 469595.3.peg.2905.
- 2-Dehydro-3-deoxy-D-gluconate + ATP => 2-Dehydro-3-deoxy-D-gluconate 6-phosphate + ADP + H+ in the cytosol. 2-dehydro-3-deoxygluconokinase (EC 2.7.1.178, 2.7.1.45), encoded by 469595.3.peg.3750.
- L-arabinose <=> L-Ribulose in the cytosol. L-arabinose isomerase (EC 5.3.1.4, 5.3.1.5), encoded by 469595.3.peg.3371.
- D-glucuronate <=> D-Fructuronate in the cytosol. glucuronate isomerase (D-glucuronate) (EC 5.3.1.12), encoded by 469595.3.peg.2906.
- D-Mannonate + NAD+ <=> D-Fructuronate + H+ + NADH in the cytosol. Mannonate oxidoreductase (EC 1.1.1.57), encoded by 469595.3.peg.3230 or 469595.3.peg.620.
- D-Galacturonate <=> D-Tagaturonate in the cytosol. glucuronate isomerase (D-galacturonate) (EC 5.3.1.12), encoded by 469595.3.peg.2906.
- D-Altronate + NAD+ <=> H+ + NADH + D-Tagaturonate in the cytosol. tagaturonate reductase (EC 1.1.1.58), encoded by 469595.3.peg.2161 or 469595.3.peg.3262.
- 3-keto-L-gulonate-6-phosphate + H+ => CO2 + L-Xylulose 5-phosphate in the cytosol. 3-keto-L-gulonate 6-phosphate decarboxylase (EC 4.1.1.85), encoded by 469595.3.peg.3129.
- L-Ribulose 5-phosphate <=> L-Xylulose 5-phosphate in the cytosol. L-ribulose-5-phosphate 3-epimerase, encoded by 469595.3.peg.3611.
- H+ + (R)-lactaldehyde + NADPH <=> (R)-propane-1,2-diol + NADP+ in the cytosol. Lacaldehyde reductase (R-propane-1,2-diol forming), NADPH, encoded by 469595.3.peg.443.
- D-Mannonate => 2-Dehydro-3-deoxy-D-gluconate + H2O in the cytosol. D-mannonate hydrolyase (EC 4.2.1.8), encoded by 469595.3.peg.3229 or 469595.3.peg.619.
- L-Ribulose 5-phosphate <=> D-xylulose 5-phosphate(2-) in the cytosol. L-ribulose-phosphate 4-epimerase (EC 5.1.3.4), encoded by 469595.3.peg.3370.
- ATP + L-xylulose <=> ADP + H+ + L-Xylulose 1-phosphate in the cytosol. Rhamnulokinase, encoded by 469595.3.peg.4534.
- H2O + 2 NAD+ + UDPglucose <=> 3 H+ + 2 NADH + UDP-D-glucuronate in the cytosol. UDPglucoseNAD+ oxidoreductase, encoded by 469595.3.peg.4621 or 469595.3.peg.471.
- aldehydo-D-xylose <=> D-xylulose in the cytosol. xylose isomerase (EC 5.3.1.5), encoded by 469595.3.peg.3788.

Subsystem: Pentose and glucuronate interconversions